1262954.0 (lanl/friendlyNets): Biotin metabolism
Organism: Ruminococcus sp. CAG:330
3 reactions and 1 gene.
The model file names no subsystems; reactions are grouped by the subsystem or pathway that their identifiers have in BiGG, VMH, KEGG or MetaCyc, so a group may be only a fragment of its pathway.

1. Biotin:CoA ligase (AMP-forming) (rxn00792_c0), EC 6.2.1.11, 6.3.4.10, 6.3.4.11
   BIOT + ATP -> PPi + Biotinyl-5-AMP  (cytosol)
   Genes: CDE12418.1

2. Biotinyl-5'-AMP:apo-[carboxylase] ligase (AMP-forming) (rxn06864_c0), EC 6.3.4.10, 6.3.4.11, 6.3.4.15
   Biotinyl-5-AMP + Apo-[carboxylase] <-> AMP + H+ + Holo-[carboxylase]  (cytosol)
   Genes: CDE12418.1

3. S-Adenosyl-L-methionine:8-amino-7-oxononanoate aminotransferase (rxn02312_c0), EC 2.6.1.62
   8-Amino-7-oxononanoate + S-Adenosyl-L-methionine -> 7-8-Diaminononanoate + S-Adenosyl-4-methylthio-2-oxobutanoate  (cytosol)